One subsystem of vh2_transposed_filled_constrained (YahyaFarooqi/AntiGEM), a genome-scale metabolic model of Bacillus subtilis subsp. subtilis str. 168: 10 reactions and 14 genes.
The model file names no subsystems; reactions are grouped by the subsystem or pathway that their identifiers have in BiGG, VMH, KEGG or MetaCyc, so a group may be only a fragment of its pathway.

1. Enolase, EC 4.2.1.11
   D-Glycerate 2-phosphate ⇌ H2O + Phosphoenolpyruvate  (cytosol)
   Genes: eno [BSU33900]
   Rhea 10166, 10165; KEGG R00658; MetaNetX MNXR97932

2. Pyruvate kinase, EC 2.7.1.40
   ADP + H+ + Phosphoenolpyruvate → ATP + Pyruvate  (cytosol)
   Genes: pyk [BSU29180]
   Rhea 18160, 18159; KEGG R00200; MetaNetX MNXR103371

3. Pyruvate dehydrogenase, EC 1.8.1.4, 1.2.1.51, 1.2.4.1, 2.3.1.12
   CoA + NAD+ + Pyruvate → Acetyl-CoA + CO2 + NADH  (cytosol)
   Genes: pdhA [BSU14580] and pdhB [BSU14590] and pdhC [BSU14600] and pdhD [BSU14610]
   Rhea 28043, 28045; KEGG R00209; MetaNetX MNXR102425

4. Glucose-6-phosphate isomerase, EC 5.3.1.9
   D-Glucose 6-phosphate ⇌ D-Fructose 6-phosphate  (cytosol)
   Genes: pgi [BSU31350]
   MetaNetX MNXR102535

5. Phosphofructokinase, EC 2.7.1.11
   ATP + D-Fructose 6-phosphate → ADP + D-Fructose 1,6-bisphosphate + H+  (cytosol)
   Genes: pfkA [BSU29190]
   Rhea 16111, 16109; MetaNetX MNXR102507

6. Fructose-bisphosphate aldolase, EC 4.1.2.13
   D-Fructose 1,6-bisphosphate ⇌ Dihydroxyacetone phosphate + Glyceraldehyde 3-phosphate  (cytosol)
   Genes: iolJ [BSU39670] or fbaA [BSU37120]
   Rhea 14729, 14732; KEGG R01068; MetaNetX MNXR99459

7. Triose-phosphate isomerase, EC 5.3.1.1
   Dihydroxyacetone phosphate ⇌ Glyceraldehyde 3-phosphate  (cytosol)
   Genes: tpiA [BSU33920]
   Rhea 18587, 18588; KEGG R01015; MetaNetX MNXR104918

8. Glyceraldehyde-3-phosphate dehydrogenase, EC 1.2.1.12, 1.2.1.59
   Glyceraldehyde 3-phosphate + NAD+ + Phosphate → 3-Phospho-D-glyceroyl phosphate + H+ + NADH  (cytosol)
   Genes: gapA [BSU33940]
   Rhea 10303, 10300; KEGG R01061; MetaNetX MNXR100040

9. Phosphoglycerate kinase, EC 2.7.2.3
   3-Phospho-D-glycerate + ATP ⇌ 3-Phospho-D-glyceroyl phosphate + ADP  (cytosol)
   Genes: pgk [BSU33930]
   Rhea 14801, 14804; KEGG R01512; MetaNetX MNXR102538

10. Phosphoglycerate mutase, EC 5.4.2.1, 5.4.2.11, 5.4.2.12
   D-Glycerate 2-phosphate ⇌ 3-Phospho-D-glycerate  (cytosol)
   Genes: pgm [BSU33910]
   Rhea 15902, 15903; KEGG R01518; MetaNetX MNXR102547

Genes: iolJ, fbaA, gapA, eno, pgi, pyk, tpiA, pdhA, pdhB, pdhC, pdhD, pfkA, pgk, pgm

Subsystem: Glycolysis / Gluconeogenesis